Fatty acid oxidation in Bacillus cereus F65185
Subsystem of AGORA2 Bacillus cereus F65185, a genome-scale metabolic model of Bacillus cereus F65185, version 2.01. It holds 15 reactions and 28 genes.

1. acetyl-CoA C-acyltransferase (butanoyl-CoA) (r) (ACACT2r), EC 2.3.1.16
   Acetyl-CoA + Butanoyl-CoA ⇌ 3-Oxohexanoyl-CoA + Coenzyme A  (cytosol)
   Genes: BCERE0025_RS25415 or (BCERE0025_RS24620 or BCERE0025_RS16550 or BCERE0025_RS18795) or (BCERE0025_RS24620 or WP_001206324.1 or BCERE0025_RS16550 or BCERE0025_RS18795 or WP_000552075.1 or WP_025709668.1 or WP_001030510.1)

2. acetyl-CoA C-acyltransferase (hexanoyl-CoA) (r) (ACACT3r), EC 2.3.1.16
   Acetyl-CoA + Hexanoyl-CoA (n-C6:0CoA) ⇌ 3-Oxooctanoyl-CoA + Coenzyme A  (cytosol)
   Genes: BCERE0025_RS25415 or (BCERE0025_RS18795 or BCERE0025_RS16550 or BCERE0025_RS24620)

3. acetyl-CoA C-acyltransferase (octanoyl-CoA) (r) (ACACT4r), EC 2.3.1.16
   Acetyl-CoA + Octanoyl-CoA (n-C8:0CoA) ⇌ 3-Oxodecanoyl-CoA + Coenzyme A  (cytosol)
   Genes: BCERE0025_RS25415 or (BCERE0025_RS24620 or BCERE0025_RS16550 or BCERE0025_RS18795)

4. acetyl-CoA C-acyltransferase (decanoyl-CoA) (r) (ACACT5r), EC 2.3.1.16
   Acetyl-CoA + Decanoyl-CoA (n-C10:0CoA) ⇌ 3-Oxododecanoyl-CoA + Coenzyme A  (cytosol)
   Genes: BCERE0025_RS25415 or (BCERE0025_RS18795 or BCERE0025_RS16550 or BCERE0025_RS24620)

5. acetyl-CoA C-acyltransferase (dodecanoyl-CoA) (r) (ACACT6r), EC 2.3.1.16
   Acetyl-CoA + Dodecanoyl-CoA (n-C12:0CoA) ⇌ 3-Oxotetradecanoyl-CoA + Coenzyme A  (cytosol)
   Genes: BCERE0025_RS25415 or (BCERE0025_RS18795 or BCERE0025_RS24620 or BCERE0025_RS16550)

6. acetyl-CoA C-acyltransferase (tetradecanoyl-CoA) (r) (ACACT7r), EC 2.3.1.16
   Acetyl-CoA + Tetradecanoyl-CoA (n-C14:0CoA) ⇌ 3-oxopalmitoyl-CoA(4-) + Coenzyme A  (cytosol)
   Genes: BCERE0025_RS25415 or (BCERE0025_RS18795 or BCERE0025_RS24620 or BCERE0025_RS16550)

7. O-Acylcarnitine acylhydrolase (ACAH)
   Water + O-Acylcarnitine ⇌ R total + L-Carnitine + proton  (cytosol)
   Genes: BCERE0025_RS15780

8. Acetyl Coenzyme A Carboxylase (ACCOAC), EC 6.4.1.2
   Acetyl-CoA + ATP + Bicarbonate → ADP + proton + Malonyl-CoA + hydrogenphosphate  (cytosol)
   Genes: WP_000486742.1 or (BCERE0025_RS02185 or BCERE0025_RS02630)

9. Malonyl Coenzyme A-Acp Transacylase (MCOATA), EC 2.3.1.85
   acyl carrier protein + Malonyl-CoA ⇌ Coenzyme A + Malonyl-[acyl-carrier protein]  (cytosol)
   Genes: WP_000515903.1 or BCERE0025_RS16125 or BCERE0025_RS17845 or BCERE0025_RS16100

10. acetyl-[acyl-carrier-protein]: malonateS-[acyl-carrier-protein]transferase (ACACPT)
   Malonate + Acetyl-ACP ⇌ Acetate + Malonyl-[acyl-carrier protein]  (cytosol)
   Genes: WP_000581388.1

11. Acetyl Coenzyme A Acp Transacylase (ACOATA), EC 2.3.1.38
   acyl carrier protein + Acetyl-CoA ⇌ Acetyl-ACP + Coenzyme A  (cytosol)
   Genes: BCERE0025_RS05345 and BCERE0025_RS05340

12. (3S)-3-Hydroxyacyl-CoA:NAD+ oxidoreductase (HACLCOAOR)
   (S)-3-Hydroxyacyl-CoA + Nicotinamide adenine dinucleotide ⇌ 3-Oxoacyl-CoA + proton + Nicotinamide adenine dinucleotide - reduced  (cytosol)
   Genes: WP_000486378.1 or BCERE0025_RS24615

13. (3R)-3-Hydroxyacyl-CoA:NADP+ oxidoreductase (HACOAOR)
   Nicotinamide adenine dinucleotide phosphate + (R)-3-Hydroxyacyl-CoA ⇌ 3-Oxoacyl-CoA + proton + Nicotinamide adenine dinucleotide phosphate - reduced  (cytosol)
   Genes: WP_000250407.1 or BCERE0025_RS05775

14. (S)-3-Hydroxybutanoyl-CoA:NADP+ oxidoreductase (HBCOAOR)
   3-Hydroxybutanoyl-CoA + Nicotinamide adenine dinucleotide phosphate ⇌ Acetoacetyl-CoA + 2 proton + Nicotinamide adenine dinucleotide phosphate - reduced  (cytosol)
   Genes: WP_000473347.1 or WP_000538880.1 or BCERE0025_RS25410

15. Palmitoyl-CoA:retinol O-acyltransferase (PCOAAT)
   O2 + Palmitoyl-CoA (n-C16:0CoA) + All-trans-Retinol → Retinyl Palmitate + Coenzyme A + Water  (cytosol)
   Genes: BCERE0025_RS25625 or WP_000067225.1

Genes: WP_000581388.1, BCERE0025_RS25415, BCERE0025_RS24620, BCERE0025_RS16550, BCERE0025_RS18795, WP_001206324.1, WP_000552075.1, WP_025709668.1, WP_001030510.1, BCERE0025_RS15780, WP_000486742.1, BCERE0025_RS02185, BCERE0025_RS02630, BCERE0025_RS05345, BCERE0025_RS05340, WP_000486378.1, BCERE0025_RS24615, WP_000250407.1, BCERE0025_RS05775, WP_000473347.1, WP_000538880.1, BCERE0025_RS25410, WP_000515903.1, BCERE0025_RS16125, BCERE0025_RS17845, BCERE0025_RS16100, BCERE0025_RS25625, WP_000067225.1